# Cardiolipin Biosynthesis CL(18:4(6Z,9Z,12Z,15Z)/14:0/20:4(5Z,8Z,11Z,14Z)/20:4(5Z,8Z,11Z,14Z)) (SMP0297079)

Organism: Mus musculus
Category: Metabolite Pathway / Metabolic

## Summary
Cardiolipin (CL) is an important component of the inner mitochondrial membrane where it constitutes about 20% of the total lipid composition. It is essential for the optimal function of numerous enzymes that are involved in mitochondrial energy metabolism (Wikipedia). Cardiolipin biosynthesis occurs mainly in the mitochondria, but there also exists an alternative synthesis route for CDP-diacylglycerol that takes place in the endoplasmic reticulum. This second route may supplement this pathway. All membrane-localized enzymes are coloured dark green in the image. First, dihydroxyacetone phosphate (or glycerone phosphate) from glycolysis is used by the cytosolic enzyme glycerol-3-phosphate dehydrogenase [NAD(+)] to synthesize sn-glycerol 3-phosphate. Second, the mitochondrial outer membrane enzyme glycerol-3-phosphate acyltransferase esterifies an acyl-group to the sn-1 position of sn-glycerol 3-phosphate to form 1-acyl-sn-glycerol 3-phosphate (lysophosphatidic acid or LPA). Third, the enzyme 1-acyl-sn-glycerol-3-phosphate acyltransferase converts LPA into phosphatidic acid (PA or 1,2-diacyl-sn-glycerol 3-phosphate) by esterifying an acyl-group to the sn-2 position of the glycerol backbone. PA is then transferred to the inner mitochondrial membrane to continue cardiolipin synthesis. Fourth, magnesium-dependent phosphatidate cytidylyltransferase catalyzes the conversion of PA into CDP-diacylglycerol. Fifth, CDP-diacylglycerol--glycerol-3-phosphate 3-phosphatidyltransferase synthesizes phosphatidylglycerophosphate (PGP). Sixth, phosphatidylglycerophosphatase and protein-tyrosine phosphatase dephosphorylates PGP to form phosphatidylglycerol (PG). Last, cardiolipin synthase catalyzes the synthesis of cardiolipin by transferring a phosphatidyl group from a second CDP-diacylglycerol to PG. It requires a divalent metal cation cofactor.

## Proteins
Glycerol-3-phosphate dehydrogenase [NAD(+)], cytoplasmic (Gpd1, P13707); Glycerol-3-phosphate dehydrogenase [NAD(+)], cytoplasmic (Gpd1, Q5DTS5); 1-Acyl-sn-glycerol-3-phosphate acyltransferase epsilon (Agpat5, Q9D1E8); 1-acyl-sn-glycerol-3-phosphate acyltransferase epsilon (Agpat5, Q8CGN6); Phosphatidate cytidylyltransferase 2 (Cds2, Q99L43); Phosphatidate cytidylyltransferase 2 (Cds2, Q6NSU1); CDP-diacylglycerol--glycerol-3-phosphate 3-phosphatidyltransferase, mitochondrial (Pgs1, Q8BHF7); CDP-diacylglycerol--glycerol-3-phosphate 3-phosphatidyltransferase, mitochondrial (Pgs1, Q8R4R7); Phosphatidylglycerophosphatase and protein-tyrosine phosphatase 1 (Ptpmt1, Q66GT5); Phosphatidylglycerophosphatase and protein-tyrosine phosphatase 1 (Ptpmt1, Q9D622); Glycerol-3-phosphate acyltransferase; Cardiolipin synthase

## Genes in the diagram
Gpam, Crls1

## Metabolites
CDP-DG(20:4(5Z,8Z,11Z,14Z)/20:4(5Z,8Z,11Z,14Z)); Coenzyme A; Cytidine monophosphate; Cytidine triphosphate; Dihydroxyacetone phosphate; Glycerol 3-phosphate; Hydrogen Ion; LysoPA(18:4(6Z,9Z,12Z,15Z)/0:0); NAD; NADH; PA(18:4(6Z,9Z,12Z,15Z)/14:0); PG(16:0/16:0); Phosphate; Pyrophosphate; Stearidonoyl-CoA; Tetradecanoyl-CoA ; Water

## Reactions among these elements
1. Dihydroxyacetone phosphate + NADH => Glycerol 3-phosphate + NAD; enzyme: Glycerol-3-phosphate dehydrogenase [NAD(+)], cytoplasmic (Gpd1)
2. Stearidonoyl-CoA + Glycerol 3-phosphate => Coenzyme A + LysoPA(18:4(6Z,9Z,12Z,15Z)/0:0); enzyme: Glycerol-3-phosphate acyltransferase (Gpam)

## References
PMID 3027100, PMID 3755721, PMID 3015943, PMID 1721057, PMID 16682971, PMID 16141072